One subsystem of 1033730.6 (emmamglass/ProbioticsAndWomensHealth), a genome-scale metabolic model of Aeromicrobium massiliense JC14: 5 reactions and 14 genes.
The model file names no subsystems; reactions are grouped by the subsystem or pathway that their identifiers have in BiGG, VMH, KEGG or MetaCyc, so a group may be only a fragment of its pathway.
The model names genes by KEGG entries, such as mrm:A7982_02346. These are probably homologs, not this organism's own genes.

reaction | equation | compartment | EC | gene rule | PMID
4-Glutathionyl Cyclophosphamide Hydrolase | Aldophosphamide + GSH ⇌ 4-Glutathionyl cyclophosphamide + H2O | cytosol | 2.5.1.18 | mrm:A7982_02346 or bbt:BBta_6889 or rbd:ALSL_1589 or abs:AZOBR_p1130155 | -
2-phenyl-1,3-propanediol monocarbamate:NAD+ oxidoreductase | 2-Phenyl-1,3-propanediol monocarbamate + NAD ⇌ 3-Carbamoyl-2-phenylpropionaldehyde + NADH + H+ | cytosol | 1.1.1.1 | hma:pNG7278 or sala:ESZ53_01825 or bxe:Bxe_B2518 or mtua:CSH63_14830 or ret:RHE_CH00460 or mdx:BTO20_12475 or tvo:TVG1348694 or atu:Atu1595 or msm:MSMEG_6616 | -
4-hydroxy-5-phenyltetrahydro-1,3-oxazin-2-one:NAD+ oxidoreductase | 4-Hydroxy-5-phenyltetrahydro-1,3-oxazin-2-one + NAD → 5-Phenyl-1,3-oxazinane-2,4-dione + NADH + H+ | cytosol | 1.1.1.1 | hma:pNG7278 or sala:ESZ53_01825 or bxe:Bxe_B2518 or mtua:CSH63_14830 or ret:RHE_CH00460 or mdx:BTO20_12475 or tvo:TVG1348694 or atu:Atu1595 or msm:MSMEG_6616 | -
alcophosphamide:NAD+ oxidoreductase | NADH + H+ + Aldophosphamide ⇌ Alcophosphamide + NAD | cytosol | 1.1.1.1 | hma:pNG7278 or sala:ESZ53_01825 or bxe:Bxe_B2518 or mtua:CSH63_14830 or ret:RHE_CH00460 or mdx:BTO20_12475 or tvo:TVG1348694 or atu:Atu1595 or msm:MSMEG_6616 | -
tamoxifen,NADPH:oxygen oxidoreductase (N-oxide-forming) | Tamoxifen + NADPH + O2 ⇌ Tamoxifen N-oxide + H2O + NADP | cytosol | 1.14.13.8 | samy:DB32_005125 | -

Genes: mrm:A7982_02346, bbt:BBta_6889, rbd:ALSL_1589, abs:AZOBR_p1130155, hma:pNG7278, sala:ESZ53_01825, bxe:Bxe_B2518, mtua:CSH63_14830, ret:RHE_CH00460, mdx:BTO20_12475, tvo:TVG1348694, atu:Atu1595, msm:MSMEG_6616, samy:DB32_005125

Subsystem: Drug metabolism - cytochrome P450